Cardiolipin Biosynthesis CL(i-13:0/i-16:0/i-22:0/i-16:0) (SMP0058482, PW059407)

Organism: Homo sapiens
Category: Disease

Summary
Cardiolipin (CL) is an important component of the inner mitochondrial membrane where it constitutes about 20% of the total lipid composition. It is essential for the optimal function of numerous enzymes that are involved in mitochondrial energy metabolism. (Wikipedia) Cardiolipin biosynthesis occurs mainly in the mitochondria, but there also exists an alternative synthesis route for CDP-diacylglycerol that takes place in the endoplasmic reticulum. This second route may supplement this pathway. All membrane-localized enzymes are coloured dark green in the image. First, dihydroxyacetone phosphate (or glycerone phosphate) from glycolysis is used by the cytosolic enzyme glycerol-3-phosphate dehydrogenase [NAD(+)] to synthesize sn-glycerol 3-phosphate. Second, the mitochondrial outer membrane enzyme glycerol-3-phosphate acyltransferase esterifies an acyl-group to the sn-1 position of sn-glycerol 3-phosphate to form 1-acyl-sn-glycerol 3-phosphate (lysophosphatidic acid or LPA). Third, the enzyme 1-acyl-sn-glycerol-3-phosphate acyltransferase converts LPA into phosphatidic acid (PA or 1,2-diacyl-sn-glycerol 3-phosphate) by esterifying an acyl-group to the sn-2 position of the glycerol backbone. PA is then transferred to the inner mitochondrial membrane to continue cardiolipin synthesis. Fourth, magnesium-dependent phosphatidate cytidylyltransferase catalyzes the conversion of PA into CDP-diacylglycerol. Fifth, CDP-diacylglycerol--glycerol-3-phosphate 3-phosphatidyltransferase synthesizes phosphatidylglycerophosphate (PGP). Sixth, phosphatidylglycerophosphatase and protein-tyrosine phosphatase dephosphorylates PGP to form phosphatidylglycerol (PG). Last, cardiolipin synthase catalyzes the synthesis of cardiolipin by transferring a phosphatidyl group from a second CDP-diacylglycerol to PG. It requires a divalent metal cation cofactor. Newly synthesized cardiolipins undergo remodeling, a process carried out by the enzyme tafazzin. A mutated tafazzin gene disrupts this post-synthetic remodeling and causes Barth syndrome (BTHS), an X-linked human disease (PMID: 16973164). BTHS patients seem to lack acyl specificity and consequently, many potential cardiolipin species can exist (PMID: 16226238).

Reactions
1. NADH + Dihydroxyacetone phosphate + Hydrogen Ion => NAD + Glycerol 3-phosphate; enzyme: Glycerol-3-phosphate dehydrogenase [NAD(+)], cytoplasmic (GPD1)
2. Isotridecanoyl-CoA + Glycerol 3-phosphate => Coenzyme A + LPA(i-13:0/0:0); enzyme: Glycerol-3-phosphate acyltransferase 1, mitochondrial (GPAM)
3. LPA(i-13:0/0:0) + Isohexadecanoyl-CoA => Coenzyme A + PA(i-13:0/i-16:0); enzyme: 1-acyl-sn-glycerol-3-phosphate acyltransferase epsilon (AGPAT5)
4. PA(i-13:0/i-16:0) + Cytidine triphosphate => CDP-DG(i-13:0/i-16:0) + Pyrophosphate; enzyme: Phosphatidate cytidylyltransferase 2 (CDS2); EC 2.7.7.41
5. CDP-DG(i-13:0/i-16:0) + Glycerol 3-phosphate => Cytidine monophosphate + PGP(i-13:0/i-16:0); enzyme: CDP-diacylglycerol--glycerol-3-phosphate 3-phosphatidyltransferase, mitochondrial (PGS1); EC 2.7.8.5
6. Water + PGP(i-13:0/i-16:0) => PG(i-13:0/i-16:0) + Phosphate; enzyme: Phosphatidylglycerophosphatase and protein-tyrosine phosphatase 1 (PTPMT1)
7. PG(i-13:0/i-16:0) + CDP-DG(i-22:0/i-16:0) => Cytidine monophosphate + CL(i-13:0/i-16:0/i-22:0/i-16:0); enzyme: Cardiolipin synthase (CRLS1)

Linked pathways
Glycolysis via Dihydroxyacetone phosphate

Proteins
Phosphatidate cytidylyltransferase 2 (CDS2, O95674); Cardiolipin synthase (CRLS1, Q9UJA2); CDP-diacylglycerol--glycerol-3-phosphate 3-phosphatidyltransferase, mitochondrial (PGS1, Q32NB8); Glycerol-3-phosphate acyltransferase 1, mitochondrial (GPAM, Q9HCL2); Glycerol-3-phosphate dehydrogenase [NAD(+)], cytoplasmic (GPD1, P21695); Phosphatidylglycerophosphatase and protein-tyrosine phosphatase 1 (PTPMT1, Q8WUK0); 1-acyl-sn-glycerol-3-phosphate acyltransferase epsilon (AGPAT5, Q9NUQ2)

Metabolites
CDP-DG(i-13:0/i-16:0); CDP-DG(i-22:0/i-16:0); CL(i-13:0/i-16:0/i-22:0/i-16:0); Coenzyme A; Cytidine monophosphate; Cytidine triphosphate; Dihydroxyacetone phosphate; Glycerol 3-phosphate; Hydrogen Ion; Isohexadecanoyl-CoA; Isotridecanoyl-CoA; LPA(i-13:0/0:0); NAD; NADH; PA(i-13:0/i-16:0); PG(i-13:0/i-16:0); PGP(i-13:0/i-16:0); Phosphate; Pyrophosphate; Water

References
PMID 16678169, PMID 21173190, PMID 22409430, PMID 18238778, PMID 16460752, PMID 24549054, PMID 7772607, PMID 14702039, PMID 17974005